Atrazine degradation in Lentilactobacillus buchneri NRRL B-30929
Subsystem of Lactobacillus buchneri NRRL B-30929 (Tjmoutinho/Lactobacillus), a genome-scale metabolic model of Lentilactobacillus buchneri NRRL B-30929. It holds 4 reactions and 2 genes.
The model file names no subsystems; reactions are grouped by the subsystem or pathway that their identifiers have in BiGG, VMH, KEGG or MetaCyc, so a group may be only a fragment of its pathway.

1. rxn04779 (rxn04779_c), EC 3.5.4.-
   H2O + H+ + Cyromazine <=> NH3 + N-Cyclopropylammeline  (cytosol)
   Genes: 511437_._3_._peg_._834

2. rxn04780 (rxn04780_c), EC 3.5.4.-
   H2O + H+ + N-Cyclopropylammeline <=> NH3 + N-Cyclopropylammelide  (cytosol)
   Genes: 511437_._3_._peg_._834

3. rxn04781 (rxn04781_c), EC 3.5.4.-
   H2O + H+ + N-Cyclopropylammelide <=> Cyanuric acid + Cyclopropylamine  (cytosol)
   Genes: 511437_._3_._peg_._834

4. biuret amidohydrolase (rxn03849_c), EC 3.5.1.84
   H2O + Biuret <=> NH3 + Allophanate  (cytosol)
   Genes: 511437_._3_._peg_._820